Organism: Homo sapiens
Category: Metabolic

Summary
A triglyceride (TG, triacylglycerol, TAG, or triacylglyceride) is an ester derived from glycerol and three fatty acids. Triglycerides are the main constituents of body fat in humans and other animals, as well as vegetable fat. They are also present in the blood to enable the bidirectional transference of adipose fat and blood glucose from the liver, and are a major component of human skin oils. (Wikipedia) De novo biosynthesis of triglycerides is also known as the phosphatidic acid pathway, and it is mainly associated with the liver and adipose tissue. All membrane-localized enzymes are coloured dark green in the image. First, dihydroxyacetone phosphate (or glycerone phosphate) from glycolysis is used by the cytosolic enzyme glycerol-3-phosphate dehydrogenase [NAD(+)] to synthesize sn-glycerol 3-phosphate. Second, the mitochondrial outer membrane enzyme glycerol-3-phosphate acyltransferase esterifies an acyl-group to the sn-1 position of sn-glycerol 3-phosphate to form 1-acyl-sn-glycerol 3-phosphate (lysophosphatidic acid or LPA). The next three steps are localized to the endoplasmic reticulum membrane. The enzyme 1-acyl-sn-glycerol-3-phosphate acyltransferase converts LPA into phosphatidic acid (1,2-diacyl-sn-glycerol 3-phosphate) by esterifying an acyl-group to the sn-2 position of the glycerol backbone. Next, magnesium-dependent phosphatidate phosphatase catalyzes the conversion of phosphatidic acid into diacylglycerol. Last, the enzyme diacylglycerol O-acyltransferase synthesizes triacylglycerol from diacylglycerol and a fatty acyl-CoA.

Reactions
1. NADH + Dihydroxyacetone phosphate + Hydrogen Ion => NAD + Glycerol 3-phosphate; enzyme: Glycerol-3-phosphate dehydrogenase [NAD(+)], cytoplasmic (GPD1)
2. Linoleoyl-CoA + Glycerol 3-phosphate => Coenzyme A + LPA(18:2(9Z,12Z)/0:0); enzyme: Glycerol-3-phosphate acyltransferase 1, mitochondrial (GPAM)
3. Arachidonyl-CoA + LPA(18:2(9Z,12Z)/0:0) => Coenzyme A + PA(18:2(9Z,12Z)/20:4(5Z,8Z,11Z,14Z)); enzyme: 1-acyl-sn-glycerol-3-phosphate acyltransferase alpha (AGPAT1)
4. Water + PA(18:2(9Z,12Z)/20:4(5Z,8Z,11Z,14Z)) => DG(18:2(9Z,12Z)/20:4(5Z,8Z,11Z,14Z)/0:0) + Phosphate; enzyme: Phosphatidate phosphatase LPIN1 (LPIN1)
5. DG(18:2(9Z,12Z)/20:4(5Z,8Z,11Z,14Z)/0:0) + Stearidonoyl-CoA => Coenzyme A + TG(18:2(9Z,12Z)/20:4(5Z,8Z,11Z,14Z)/18:4(6Z,9Z,12Z,15Z)); enzyme: Diacylglycerol O-acyltransferase 1 (DGAT1)

Linked pathways
Glycolysis via Dihydroxyacetone phosphate

Proteins
Glycerol-3-phosphate acyltransferase 1, mitochondrial (GPAM, Q9HCL2); Glycerol-3-phosphate dehydrogenase [NAD(+)], cytoplasmic (GPD1, P21695); 1-acyl-sn-glycerol-3-phosphate acyltransferase alpha (AGPAT1, Q99943); Diacylglycerol O-acyltransferase 1 (DGAT1, O75907); Phosphatidate phosphatase LPIN1 (LPIN1, Q14693)

Metabolites
Arachidonyl-CoA; Coenzyme A; DG(18:2(9Z,12Z)/20:4(5Z,8Z,11Z,14Z)/0:0); Dihydroxyacetone phosphate; Glycerol 3-phosphate; Hydrogen Ion; LPA(18:2(9Z,12Z)/0:0); Linoleoyl-CoA; NAD; NADH; PA(18:2(9Z,12Z)/20:4(5Z,8Z,11Z,14Z)); Phosphate; Stearidonoyl-CoA; TG(18:2(9Z,12Z)/20:4(5Z,8Z,11Z,14Z)/18:4(6Z,9Z,12Z,15Z)); Water

References
PMID 18238778, PMID 21873652, PMID 16214399, PMID 8944226, PMID 24549054, PMID 7772607, PMID 14702039, PMID 17974005

Pathway: De Novo Triacylglycerol Biosynthesis TG(18:2(9Z,12Z)/20:4(5Z,8Z,11Z,14Z)/18:4(6Z,9Z,12Z,15Z)) (SMP0024311, PW025186)